filtered-Reactions.tbl (DriesClose/Validation-PaRMMoSaHN): glycogen biosynthesis I (from ADP-D-Glucose)
Organism: an organism or community that the file does not name
8 reactions and 4 genes.

1. ATP:alpha-D-glucose-1-phosphate adenylyltransferase (rxn00695_c0), EC 2.7.7.27
   ATP + Glucose-1-phosphate <-> PPi + ADPglucose  (cytosol)
   Genes: BCPNCO_11465
   KEGG R00948; MetaNetX MNXR100243

2. glycogen synthase (ADPGlc) (rxn08615_c0), EC 2.4.1.21
   ADPglucose + glycogen(n-1) -> ADP + Glycogen  (cytosol)
   Genes: BCPNCO_11475

3. alpha-D-Glucose 1-phosphate 1,6-phosphomutase (rxn00704_c0), EC 5.4.2.2, 2.7.5.1
   Glucose-1-phosphate <-> D-glucose-6-phosphate  (cytosol)
   Genes: BCPNCO_11940
   KEGG R08639; MetaNetX MNXR102548

4. D-Ribose 1,5-phosphomutase (rxn00778_c0), EC 5.4.2.7, 2.7.5.6
   Ribose 1-phosphate <-> ribose-5-phosphate  (cytosol)
   Genes: BCPNCO_10615 or BCPNCO_11940
   MetaNetX MNXR106810

5. alpha-D-Hexose 1-phosphate 1,6-phosphomutase (rxn02379_c0), EC 5.4.2.2, 2.7.5.1
   alpha-D-Hexose 1-phosphate <-> alpha-D-Hexose 6-phosphate  (cytosol)
   Genes: BCPNCO_11940
   KEGG R03319; MetaNetX MNXR108091

6. alpha-D-glucose 1,6-phosphomutase (rxn12204_c0), EC 5.4.2.2, 2.7.5.1
   Glucose-1-phosphate <-> beta-D-Glucose 6-phosphate  (cytosol)
   Genes: BCPNCO_11940

7. D-Ribose 1,5-phosphomutase (rxn15115_c0), EC 5.4.2.7, 2.7.5.6
   Ribose 1-phosphate <-> alpha-D-Ribose 5-phosphate  (cytosol)
   Genes: BCPNCO_10615 or BCPNCO_11940

8. rxn90051_c0, EC 2.4.1.21
   H2O + 4 ATP + 4 Glucose-1-phosphate -> 4 PPi + 4 ADP + glycogen(n-1)  (cytosol)
   Genes: BCPNCO_11475